One subsystem of ecoli (jotech/gapseq), a genome-scale metabolic model of an organism or community that the file does not name: 8 reactions and 8 genes.

1. glycerol-3-phosphate dehydrogenase (menaquinone 7), EC 1.1.5.3
   Glycerol-3-phosphate + Menaquinone 7 -> Glycerone-phosphate + mql7  (cytosol)
   Genes: NP_416744.1 and NP_416745.1 and NP_416746.1

2. sn-glycerol 3-phosphate:ubiquinone-8 oxidoreductase, EC 1.1.5.3
   Glycerol-3-phosphate + Ubiquinone-8 -> Glycerone-phosphate + Ubiquinol-8  (cytosol)
   Genes: NP_416744.1 and NP_416745.1 and NP_416746.1

3. glycerol-3-phosphate dehydrogenase (menaquinone-8), EC 1.1.5.3
   Glycerol-3-phosphate + Menaquinone 8 -> Glycerone-phosphate + Menaquinol 8  (cytosol)
   Genes: NP_416744.1 and NP_416745.1 and NP_416746.1

4. anaerobic glycerol-3-phosphate dehydrogenase, EC 1.1.5.3
   Glycerol-3-phosphate + 2-Demethylmenaquinone 8 -> Glycerone-phosphate + 2-Demethylmenaquinol 8  (cytosol)
   Genes: NP_416744.1 and NP_416745.1 and NP_416746.1

5. glycerol-3-phosphate dehydrogenase (methylmenaquinone 7), EC 1.1.5.3
   Glycerol-3-phosphate + methylmenaquinone 7 -> Glycerone-phosphate + methymenaquinol 7  (cytosol)
   Genes: NP_416744.1 and NP_416745.1 and NP_416746.1

6. sn-glycerol 3-phosphate:ubiquinone oxidoreductase, EC 1.1.5.3
   Glycerol-3-phosphate + Q -> Glycerone-phosphate + QH2  (cytosol)
   Genes: NP_416744.1 and NP_416745.1 and NP_416746.1

7. sn-glycerol 3-phosphate:quinone oxidoreductase, EC 1.1.5.3
   Glycerol-3-phosphate + Chinone -> Glycerone-phosphate + Quinol  (cytosol)
   Genes: NP_416744.1 and NP_416745.1 and NP_416746.1

8. ubiquinol oxidase (H+-transporting), EC 7.1.1.3
   5 H+ [cytosol] + O2 [cytosol] + 2 Ubiquinol-8 [cytosol] -> 2 H2O [cytosol] + 5 H+ [extracellular space] + 2 Ubiquinone-8 [cytosol]
   Genes: (NP_414965.1 or NP_415261.2 or NP_415497.1) and (NP_415262.1 or NP_415498.1)

Subsystem: glycerol-3-phosphate to cytochrome bo oxidase electron transfer